One subsystem of Listeria_monocytogenes_FSL_R2_561 (opencobra/cobratoolbox), a genome-scale metabolic model of Listeria monocytogenes: 11 reactions and 13 genes.

- H2O + Phosphoenolpyruvate + D-Erythrose 4-phosphate → phosphate + 2-Dehydro-3-deoxy-D-arabino-heptonate 7-phosphate in the cytosol. 3-deoxy-D-arabino-heptulosonate 7-phosphate synthetase (EC 2.5.1.54), encoded by 393126.8.peg.1680.
- 2-Dehydro-3-deoxy-D-arabino-heptonate 7-phosphate → phosphate + 3-Dehydroquinate in the cytosol. 3-dehydroquinate synthase (EC 4.2.3.4), encoded by 393126.8.peg.2012.
- 3-Dehydroquinate → H2O + 3-Dehydroshikimate in the cytosol. 3-dehydroquinate dehydratase, irreversible (EC 4.2.1.10), encoded by 393126.8.peg.504.
- H+ + NADPH + 3-Dehydroshikimate ⇌ NADP+ + Shikimate in the cytosol. shikimate dehydrogenase (EC 1.1.1.25, 1.1.1.282), encoded by (393126.8.peg.503 or 393126.8.peg.2325) or 393126.8.peg.1569.
- ATP + Shikimate → H+ + ADP + Shikimate 5-phosphate in the cytosol. shikimate kinase (EC 2.7.1.71), encoded by 393126.8.peg.1834.
- Phosphoenolpyruvate + Shikimate 5-phosphate ⇌ phosphate + 5-O-(1-Carboxyvinyl)-3-phosphoshikimate in the cytosol. 3-phosphoshikimate 1-carboxyvinyltransferase (EC 2.5.1.19), encoded by 393126.8.peg.2008.
- 5-O-(1-Carboxyvinyl)-3-phosphoshikimate → phosphate + chorismate in the cytosol. chorismate synthase (EC 4.2.3.5), encoded by 393126.8.peg.2013.
- chorismate → Prephenate in the cytosol. chorismate mutase (EC 5.4.99.5), encoded by 393126.8.peg.2011 or 393126.8.peg.1680.
- Oxaloacetate + L-Arogenate ⇌ L-aspartate(1-) + Prephenate in the cytosol. L-arogenate:2-oxoglutarate aminotransferase, encoded by 393126.8.peg.2010.
- H+ + Prephenate → H2O + CO2 + keto-phenylpyruvate in the cytosol. prephenate dehydratase (EC 4.2.1.51, 4.2.1.91), encoded by 393126.8.peg.1616.
- 2-Oxoglutarate + L-phenylalanine ⇌ L-glutamate(1-) + keto-phenylpyruvate in the cytosol. phenylalanine transaminase (EC 2.6.1.1, 2.6.1.5, 2.6.1.57), encoded by 393126.8.peg.2010 and (393126.8.peg.2010 or 393126.8.peg.2454).

Genes: 393126.8.peg.2011, 393126.8.peg.1680, 393126.8.peg.2013, 393126.8.peg.2012, 393126.8.peg.504, 393126.8.peg.2010, 393126.8.peg.2454, 393126.8.peg.1616, 393126.8.peg.2008, 393126.8.peg.503, 393126.8.peg.2325, 393126.8.peg.1569, 393126.8.peg.1834

Subsystem: Phenylalanine metabolism